Pathway: Degradation of aromatic compounds - Levilactobacillus acidifarinae DSM 19394
KEGG pathway lacd01220
Organism: Levilactobacillus acidifarinae DSM 19394
Derived from the reference map by orthology, which does not show that the pathway is active here.
Only part of this genome's gene assignments is listed here.
Class: Pathway map

## Reactions
  Acetaldehyde => Acetyl-CoA. Acetaldehyde + CoA + NAD+ <=> Acetyl-CoA + NADH + H+ (R00228, EC 1.2.1.10). Catalysed by acetaldehyde dehydrogenase / alcohol dehydrogenase: adhE_1 (JCM15949_25060), adhE_2 (JCM15949_25070).
  1-Hydroxymethylnaphthalene => 1-Naphthaldehyde. 1-Hydroxymethylnaphthalene + NAD+ <=> 1-Naphthaldehyde + NADH + H+ (R06917, EC 1.1.1.1). Catalysed by acetaldehyde dehydrogenase / alcohol dehydrogenase: adhE_1, adhE_2.
  (2-Naphthyl)methanol => 2-Naphthaldehyde. (2-Naphthyl)methanol + NAD+ <=> 2-Naphthaldehyde + NADH + H+ (R06927, EC 1.1.1.1). Catalysed by acetaldehyde dehydrogenase / alcohol dehydrogenase: adhE_1, adhE_2.
